Metabolic pathways - Methanobacterium paludis (part 4 of 4)
KEGG pathway mew01100
Organism: Methanobacterium paludis (Prokaryotes > Archaea > Methanobacteriota > Methanobacterium)
The steps and any description are KEGG's general ones. This genome's genes are matched to them by orthology.

Further reactions
5'-S-Methyl-5'-thioinosine <=> S-Methyl-5-thio-D-ribose 1-phosphate. 5'-S-Methyl-5'-thioinosine + Orthophosphate <=> Hypoxanthine + S-Methyl-5-thio-D-ribose 1-phosphate (R09668, EC 2.4.2.44). Catalysed by 5'-methylthioinosine phosphorylase: MSWAN_1825.
L-Phenylalanine <=> 2-Phenylacetamide. L-Phenylalanine + Oxygen <=> 2-Phenylacetamide + CO2 (R00698, EC 1.11.1.21). Catalysed by catalase-peroxidase: MSWAN_0630.
4-Coumaryl alcohol <=> p-Hydroxyphenyl lignin (R04007, EC 1.11.1.21). Catalysed by catalase-peroxidase: MSWAN_0630.
Coniferyl alcohol <=> Guaiacyl lignin (R02596, EC 1.11.1.21). Catalysed by catalase-peroxidase: MSWAN_0630.
Sinapyl alcohol <=> Syringyl lignin (R03919, EC 1.11.1.21). Catalysed by catalase-peroxidase: MSWAN_0630.
Itaconate <=> Itaconyl-CoA. ATP + Itaconate + CoA <=> ADP + Orthophosphate + Itaconyl-CoA (R02404, EC 6.2.1.5). Catalysed by succinyl-CoA synthetase alpha subunit: MSWAN_1730; succinyl-CoA synthetase beta subunit: MSWAN_0223.
6-Deoxy-5-ketofructose 1-phosphate <=> 2-Amino-3,7-dideoxy-D-threo-hept-6-ulosonic acid. L-Aspartate 4-semialdehyde + 6-Deoxy-5-ketofructose 1-phosphate <=> 2-Amino-3,7-dideoxy-D-threo-hept-6-ulosonic acid + Hydroxypyruvaldehyde phosphate (R08568, EC 2.2.1.10). Catalysed by fructose-bisphosphate aldolase / 2-amino-3,7-dideoxy-D-threo-hept-6-ulosonate synthase: MSWAN_0907.
2-Amino-3,7-dideoxy-D-threo-hept-6-ulosonic acid <=> 3-Dehydroquinate. 2-Amino-3,7-dideoxy-D-threo-hept-6-ulosonic acid + H2O + NAD+ <=> 3-Dehydroquinate + Ammonia + NADH + H+ (R08569, EC 1.4.1.24). Catalysed by 3-dehydroquinate synthase II: MSWAN_0908.
Guanosine 3'-diphosphate 5'-triphosphate <=> Guanosine 3',5'-bis(diphosphate). Guanosine 3'-diphosphate 5'-triphosphate + H2O <=> Guanosine 3',5'-bis(diphosphate) + Orthophosphate (R03409, EC 3.6.1.11, 3.6.1.40). Catalysed by exopolyphosphatase / guanosine-5'-triphosphate,3'-diphosphate pyrophosphatase: MSWAN_2219.
GTP <=> 3',5'-Cyclic GMP. GTP <=> 3',5'-Cyclic GMP + Diphosphate (R00434, EC 4.6.1.1). Catalysed by adenylate cyclase, class 2: MSWAN_0568.
GMP <=> Guanosine. ATP + Guanosine <=> ADP + GMP (R01228, EC 2.7.1.73). Catalysed by nucleoside kinase: MSWAN_0107.
Xanthosine 5'-phosphate <=> Xanthosine. Xanthosine 5'-phosphate + H2O <=> Xanthosine + Orthophosphate (R02719, EC 3.1.3.5). Catalysed by 5'/3'-nucleotidase: MSWAN_2424.
dGTP <=> dGMP. dGTP + H2O <=> dGMP + Diphosphate (R01855, EC 3.6.1.-). Catalysed by XTP/dITP diphosphohydrolase: MSWAN_2417.
Deoxyguanosine <=> dGMP. dGMP + H2O <=> Deoxyguanosine + Orthophosphate (R01968, EC 3.1.3.5). Catalysed by 5'/3'-nucleotidase: MSWAN_2424.
GTP <=> 2-Amino-5-formylamino-6-(5-phospho-D-ribosylamino)pyrimidin-4(3H)-one. GTP + 3 H2O <=> 2-Amino-5-formylamino-6-(5-phospho-D-ribosylamino)pyrimidin-4(3H)-one + 2 Orthophosphate (R07306, EC 3.5.4.29). Catalysed by GTP cyclohydrolase IIa: MSWAN_0205.
2-Amino-5-formylamino-6-(5-phospho-D-ribosylamino)pyrimidin-4(3H)-one <=> 2,5-Diamino-6-(5-phospho-D-ribosylamino)pyrimidin-4(3H)-one. 2-Amino-5-formylamino-6-(5-phospho-D-ribosylamino)pyrimidin-4(3H)-one + H2O <=> 2,5-Diamino-6-(5-phospho-D-ribosylamino)pyrimidin-4(3H)-one + Formate (R09374, EC 3.5.1.102). Catalysed by 2-amino-5-formylamino-6-ribosylaminopyrimidin-4(3H)-one 5'-monophosphate deformylase: MSWAN_0504.
GTP <=> 7,8-Dihydroneopterin 2',3'-cyclic phosphate. GTP + H2O <=> 7,8-Dihydroneopterin 2',3'-cyclic phosphate + Formate + Diphosphate (R10348, EC 3.5.4.39). Catalysed by GTP cyclohydrolase IV: MSWAN_2088.
GTP <=> dGTP. GTP + Formate <=> dGTP + CO2 + H2O (R11633, EC 1.1.98.6). Catalysed by ribonucleoside-triphosphate reductase (formate): MSWAN_0101.
Folinic acid <=> 5,10-Methenyltetrahydrofolate. ATP + Folinic acid + H+ <=> ADP + Orthophosphate + 5,10-Methenyltetrahydrofolate (R02301, EC 6.3.3.2). Catalysed by 5-formyltetrahydrofolate cyclo-ligase: MSWAN_0893.
L-Methionine <=> Methanethiol. O-Acetyl-L-homoserine + Methanethiol <=> L-Methionine + Acetate (R00651, EC 2.5.1.49). Catalysed by O-acetylhomoserine (thiol)-lyase: MSWAN_0998.
AMP <=> Adenine. AMP + Diphosphate <=> Adenine + 5-Phospho-alpha-D-ribose 1-diphosphate (R00190, EC 2.4.2.7). Catalysed by adenine phosphoribosyltransferase: MSWAN_2285.
ATP <=> 3',5'-Cyclic AMP. ATP <=> 3',5'-Cyclic AMP + Diphosphate (R00089, EC 4.6.1.1). Catalysed by adenylate cyclase, class 2: MSWAN_0568.
dADP <=> dAMP. ATP + dAMP <=> ADP + dADP (R01547, EC 2.7.4.3). Catalysed by adenylate kinase: MSWAN_0597, MSWAN_1446; adenylate kinase: MSWAN_1852.
dAMP <=> Deoxyadenosine. dAMP + H2O <=> Deoxyadenosine + Orthophosphate (R02088, EC 3.1.3.5). Catalysed by 5'/3'-nucleotidase: MSWAN_2424.
ATP <=> dATP. ATP + Formate <=> dATP + CO2 + H2O (R11634, EC 1.1.98.6). Catalysed by ribonucleoside-triphosphate reductase (formate): MSWAN_0101.
1-(5'-Phosphoribosyl)-5-amino-4-imidazolecarboxamide <=> 5-Amino-4-imidazolecarboxyamide. 1-(5'-Phosphoribosyl)-5-amino-4-imidazolecarboxamide + Diphosphate <=> 5-Amino-4-imidazolecarboxyamide + 5-Phospho-alpha-D-ribose 1-diphosphate (R04378, EC 2.4.2.7). Catalysed by adenine phosphoribosyltransferase: MSWAN_2285.
IMP <=> Inosine. ATP + Inosine <=> ADP + IMP (R01131, EC 2.7.1.73). Catalysed by nucleoside kinase: MSWAN_0107.
Hypoxanthine <=> Adenine. Adenine + H2O <=> Hypoxanthine + Ammonia (R01244, EC 3.5.4.2). Catalysed by adenine deaminase: MSWAN_0308.
2-Oxobutanoate <=> Propanoyl-CoA. 2 Oxidized ferredoxin + 2-Oxobutanoate + CoA <=> 2 Reduced ferredoxin + Propanoyl-CoA + CO2 + 2 H+ (R01199, EC 1.2.7.1). Catalysed by pyruvate ferredoxin oxidoreductase alpha subunit: MSWAN_1907; pyruvate ferredoxin oxidoreductase beta subunit: MSWAN_1908; pyruvate ferredoxin oxidoreductase delta subunit: MSWAN_1906; pyruvate ferredoxin oxidoreductase gamma subunit: MSWAN_1905.
(S)-3-Methyl-2-oxopentanoic acid <=> (S)-2-Methylbutanoyl-CoA. (S)-3-Methyl-2-oxopentanoic acid + CoA + 2 Oxidized ferredoxin <=> (S)-2-Methylbutanoyl-CoA + CO2 + 2 Reduced ferredoxin + H+ (R08567, EC 1.2.7.7). Catalysed by 2-oxoisovalerate ferredoxin oxidoreductase alpha subunit: MSWAN_0188; 2-oxoisovalerate ferredoxin oxidoreductase beta subunit: MSWAN_0189; 2-oxoisovalerate ferredoxin oxidoreductase delta subunit: MSWAN_0187.
D-Fructose 1-phosphate <=> Glycerone phosphate. D-Fructose 1-phosphate <=> Glycerone phosphate + D-Glyceraldehyde (R02568, EC 4.1.2.13). Catalysed by fructose 1,6-bisphosphate aldolase/phosphatase: MSWAN_1783; fructose-bisphosphate aldolase / 2-amino-3,7-dideoxy-D-threo-hept-6-ulosonate synthase: MSWAN_0907.
CMP <=> Cytidine. CMP + H2O <=> Cytidine + Orthophosphate (R00511, EC 3.1.3.5). Catalysed by 5'/3'-nucleotidase: MSWAN_2424.
Uracil <=> Cytosine. Cytosine + H2O <=> Uracil + Ammonia (R00974, EC 3.5.4.1). Catalysed by cytosine/creatinine deaminase: MSWAN_2019.
CMP <=> Cytidine. ATP + Cytidine <=> ADP + CMP (R00513, EC 2.7.1.213). Catalysed by nucleoside kinase: MSWAN_0107.
CDP <=> CMP. ATP + CMP <=> ADP + CDP (R00512, EC 2.7.4.25). Catalysed by CMP/dCMP kinase: MSWAN_1443.
dCTP <=> dUTP. dCTP + H2O <=> dUTP + Ammonia (R02325, EC 3.5.4.13). Catalysed by dCTP deaminase: MSWAN_1696.
dUDP <=> dUMP. ATP + dUMP <=> ADP + dUDP (R02098, EC 2.7.4.9). Catalysed by dTMP kinase: MSWAN_1867, MSWAN_1869.
dUTP <=> UTP. UTP + Formate <=> dUTP + CO2 + H2O (R11635, EC 1.1.98.6). Catalysed by ribonucleoside-triphosphate reductase (formate): MSWAN_0101.
CTP <=> dCTP. CTP + Formate <=> dCTP + CO2 + H2O (R11636, EC 1.1.98.6). Catalysed by ribonucleoside-triphosphate reductase (formate): MSWAN_0101.
L-Serine <=> 5,10-Methylenetetrahydromethanopterin. L-Serine + 5,6,7,8-Tetrahydromethanopterin <=> 5,10-Methylenetetrahydromethanopterin + Glycine + H2O (R09099, EC 2.1.2.1). Catalysed by glycine hydroxymethyltransferase: MSWAN_2322.
Protoporphyrin <=> Magnesium protoporphyrin. ATP + Protoporphyrin + Magnesium cation + H2O <=> ADP + Orthophosphate + Magnesium protoporphyrin + 2 H+ (R03877, EC 6.6.1.1). Catalysed by magnesium chelatase subunit D: MSWAN_0373.
alpha-D-Ribose 1-phosphate <=> D-Ribose 5-phosphate (R01057, EC 5.4.2.2). Catalysed by phosphomannomutase / phosphoglucomutase: MSWAN_0179, MSWAN_1539.
UMP <=> Uridine. UMP + H2O <=> Uridine + Orthophosphate (R00963, EC 3.1.3.5). Catalysed by 5'/3'-nucleotidase: MSWAN_2424.
UMP <=> Uracil. UMP + Diphosphate <=> Uracil + 5-Phospho-alpha-D-ribose 1-diphosphate (R00966, EC 2.4.2.9). Catalysed by uracil phosphoribosyltransferase: MSWAN_2025.
Riboflavin <=> FMN. CTP + Riboflavin <=> CDP + FMN (R08574, EC 2.7.1.161). Catalysed by riboflavin kinase, archaea type: MSWAN_0042.
Thiamin diphosphate <=> Thiamin monophosphate. Thiamin diphosphate + H2O <=> Thiamin monophosphate + Orthophosphate (R00615, EC 3.6.1.15). Catalysed by nucleoside-triphosphatase: MSWAN_0387.
Thiamin diphosphate <=> Thiamin triphosphate. Thiamin diphosphate + ADP <=> Thiamin triphosphate + AMP (R11319, EC 2.7.4.3). Catalysed by adenylate kinase: MSWAN_0597, MSWAN_1446.
Inositol 1-phosphate <=> myo-Inositol. Inositol 1-phosphate + H2O <=> myo-Inositol + Orthophosphate (R01185, EC 3.1.3.25). Catalysed by myo-inositol-1(or 4)-monophosphatase: MSWAN_0314.
Menaquinone <=> Menaquinol. Menaquinone + H+ + NADH <=> Menaquinol + NAD+ (R02964, EC 1.6.5.2). Catalysed by NAD(P)H dehydrogenase (quinone): MSWAN_0984.
L-Aspartate 4-semialdehyde <=> L-Homocysteine. Hydrogen sulfide + L-Aspartate 4-semialdehyde + 2 Reduced ferredoxin + 2 H+ <=> L-Homocysteine + H2O + 2 Oxidized ferredoxin (R12505, EC 2.8.1.16). Catalysed by L-aspartate semialdehyde sulfurtransferase: MSWAN_0653; L-aspartate semialdehyde sulfurtransferase ferredoxin: MSWAN_0652.
meso-2,6-Diaminoheptanedioate <=> UDP-N-acetylmuramoyl-L-alanyl-gamma-D-glutamyl-meso-2,6-diaminopimelate. ATP + UDP-N-acetylmuramoyl-L-alanyl-D-glutamate + meso-2,6-Diaminoheptanedioate <=> ADP + Orthophosphate + UDP-N-acetylmuramoyl-L-alanyl-gamma-D-glutamyl-meso-2,6-diaminopimelate (R02788, EC 6.3.2.13). Catalysed by UDP-N-acetylmuramoyl-L-alanyl-D-glutamate--2,6-diaminopimelate ligase: MSWAN_0430.
UDP-N-acetylmuramoyl-L-alanyl-D-glutamyl-6-carboxy-L-lysyl-D-alanyl-D-alanine <=> Undecaprenyl-diphospho-N-acetylmuramoyl-L-alanyl-D-glutamyl-meso-2,6-diaminopimeloyl-D-alanyl-D-alanine. UDP-N-acetylmuramoyl-L-alanyl-D-glutamyl-6-carboxy-L-lysyl-D-alanyl-D-alanine + di-trans,poly-cis-Undecaprenyl phosphate <=> UMP + Undecaprenyl-diphospho-N-acetylmuramoyl-L-alanyl-D-glutamyl-meso-2,6-diaminopimeloyl-D-alanyl-D-alanine (R05630, EC 2.7.8.13). Catalysed by phospho-N-acetylmuramoyl-pentapeptide-transferase: MSWAN_0431.
Undecaprenyl-diphospho-N-acetylmuramoyl-L-alanyl-D-glutamyl-meso-2,6-diaminopimeloyl-D-alanyl-D-alanine <=> Undecaprenyl-diphospho-N-acetylmuramoyl-(N-acetylglucosamine)-L-alanyl-D-glutamyl-meso-2,6-diaminopimeloyl-D-alanyl-D-alanine. Undecaprenyl-diphospho-N-acetylmuramoyl-L-alanyl-D-glutamyl-meso-2,6-diaminopimeloyl-D-alanyl-D-alanine + UDP-N-acetyl-alpha-D-glucosamine <=> Undecaprenyl-diphospho-N-acetylmuramoyl-(N-acetylglucosamine)-L-alanyl-D-glutamyl-meso-2,6-diaminopimeloyl-D-alanyl-D-alanine + UDP (R05032, EC 2.4.1.227). Catalysed by UDP-N-acetylglucosamine--N-acetylmuramyl-(pentapeptide) pyrophosphoryl-undecaprenol N-acetylglucosamine transferase: MSWAN_0585.
UDP-glucose <=> alpha,alpha'-Trehalose 6-phosphate. UDP-glucose + alpha-D-Glucose 6-phosphate <=> UDP + alpha,alpha'-Trehalose 6-phosphate (R02737, EC 2.4.1.15). Catalysed by trehalose 6-phosphate synthase: MSWAN_1540.
alpha,alpha'-Trehalose 6-phosphate <=> alpha,alpha-Trehalose. alpha,alpha'-Trehalose 6-phosphate + H2O <=> alpha,alpha-Trehalose + Orthophosphate (R02778, EC 3.1.3.12). Catalysed by trehalose 6-phosphate phosphatase: MSWAN_1541.
Phenylacetyl-CoA <=> Phenylacetic acid. Phenylacetyl-CoA + H2O <=> Phenylacetic acid + CoA (R09840, EC 3.1.2.-). Catalysed by acyl-CoA thioesterase: MSWAN_0888.
3-Hydroxyanthranilate <=> Cinnavalininate. 2 3-Hydroxyanthranilate + 4 Oxygen <=> Cinnavalininate + 2 Superoxide + 2 Hydrogen peroxide + 2 H+ (R02670, EC 1.11.1.21). Catalysed by catalase-peroxidase: MSWAN_0630.
Nicotinate D-ribonucleotide <=> Deamino-NAD+. Deamino-NAD+ + H2O <=> AMP + Nicotinate D-ribonucleotide (R03004, EC 3.6.1.22). Catalysed by NAD+ diphosphatase: MSWAN_0538.
Nicotinate D-ribonucleotide <=> Nicotinate D-ribonucleoside. Nicotinate D-ribonucleotide + H2O <=> Nicotinate D-ribonucleoside + Orthophosphate (R03346, EC 3.1.3.5). Catalysed by 5'/3'-nucleotidase: MSWAN_2424.
NAD+ <=> NADP+. ATP + NAD+ <=> ADP + NADP+ (R00104, EC 2.7.1.23). Catalysed by NAD+ kinase: MSWAN_0315.
dCDP <=> dCMP. ATP + dCMP <=> ADP + dCDP (R01665, EC 2.7.4.25). Catalysed by CMP/dCMP kinase: MSWAN_1443.
4-Methyl-2-oxopentanoate <=> 3-Methylbutanoyl-CoA. 4-Methyl-2-oxopentanoate + CoA + 2 Oxidized ferredoxin <=> 3-Methylbutanoyl-CoA + CO2 + 2 Reduced ferredoxin + H+ (R08566, EC 1.2.7.7). Catalysed by 2-oxoisovalerate ferredoxin oxidoreductase alpha subunit: MSWAN_0188; 2-oxoisovalerate ferredoxin oxidoreductase beta subunit: MSWAN_0189; 2-oxoisovalerate ferredoxin oxidoreductase delta subunit: MSWAN_0187.
L-Alanine <=> Pyruvate. L-Alanine + NAD+ + H2O <=> Pyruvate + Ammonia + NADH + H+ (R00396, EC 1.4.1.1). Catalysed by alanine dehydrogenase: MSWAN_0036.
Formylmethanofuran <=> Formate. Formylmethanofuran + H2O <=> Formate + Methanofuran (R08060, EC 1.2.7.12). Catalysed by formylmethanofuran dehydrogenase subunit A: MSWAN_0127; formylmethanofuran dehydrogenase subunit B: MSWAN_0126; formylmethanofuran dehydrogenase subunit C: MSWAN_0128; formylmethanofuran dehydrogenase subunit D: MSWAN_0125; 4Fe-4S ferredoxin: MSWAN_0122; 4Fe-4S ferredoxin: MSWAN_0051, MSWAN_0123, MSWAN_0150; 4Fe-4S ferredoxin: MSWAN_0124; formylmethanofuran dehydrogenase subunit E: MSWAN_0145.
Formate <=> CO2. Formate + Coenzyme F420 <=> CO2 + Reduced coenzyme F420 (R10797, EC 1.17.98.3). Catalysed by formate dehydrogenase (coenzyme F420) beta subunit: MSWAN_0113, MSWAN_0115; formate dehydrogenase (coenzyme F420) alpha subunit: MSWAN_0116.
Links Coenzyme M + 5-Methyl-H4SPT and 2-(Methylthio)ethanesulfonate + Tetrahydrosarcinapterin. 5-Methyl-H4SPT + Coenzyme M + 2 Sodium cation(side 1) <=> Tetrahydrosarcinapterin + 2-(Methylthio)ethanesulfonate + 2 Sodium cation(side 2) (R12291, EC 7.2.1.4). Catalysed by tetrahydromethanopterin S-methyltransferase subunit A: MSWAN_2051; tetrahydromethanopterin S-methyltransferase subunit B: MSWAN_2052; tetrahydromethanopterin S-methyltransferase subunit C: MSWAN_2053; tetrahydromethanopterin S-methyltransferase subunit D: MSWAN_2054; tetrahydromethanopterin S-methyltransferase subunit E: MSWAN_2055; tetrahydromethanopterin S-methyltransferase subunit F: MSWAN_2050; tetrahydromethanopterin S-methyltransferase subunit G: MSWAN_2049; tetrahydromethanopterin S-methyltransferase subunit H: MSWAN_2048.
Indole <=> L-Tryptophan. L-Serine + Indole <=> L-Tryptophan + H2O (R00674, EC 4.2.1.20). Catalysed by tryptophan synthase alpha chain: MSWAN_0595; tryptophan synthase beta chain: MSWAN_0594; tryptophan synthase beta chain: MSWAN_0018.
O-Phospho-L-serine <=> L-Cysteine. O-Phospho-L-serine + Hydrogen sulfide <=> L-Cysteine + Orthophosphate (R07274, EC 2.5.1.47). Catalysed by cysteine synthase: MSWAN_1021.
Thymidine <=> dTMP. dTMP + H2O <=> Thymidine + Orthophosphate (R01569, EC 3.1.3.5). Catalysed by 5'/3'-nucleotidase: MSWAN_2424.
Biotin <=> Biotinyl-5'-AMP. ATP + Biotin <=> Diphosphate + Biotinyl-5'-AMP (R01074, EC 6.3.4.15). Catalysed by BirA family transcriptional regulator, biotin operon repressor / biotin---[acetyl-CoA-carboxylase] ligase: MSWAN_1475.
Biotinyl-5'-AMP <=> Holo-[carboxylase]. Biotinyl-5'-AMP + Apo-[carboxylase] <=> AMP + Holo-[carboxylase] (R05145, EC 6.3.4.15). Catalysed by BirA family transcriptional regulator, biotin operon repressor / biotin---[acetyl-CoA-carboxylase] ligase: MSWAN_1475.
HCO3- <=> CO2. HCO3- + H+ <=> CO2 + H2O (R10092, EC 4.2.1.1). Catalysed by carbonic anhydrase: MSWAN_0112; carbonic anhydrase: MSWAN_0357.
S-Adenosyl-L-homocysteine <=> S-Inosyl-L-homocysteine. S-Adenosyl-L-homocysteine + H2O <=> S-Inosyl-L-homocysteine + Ammonia (R00193, EC 3.5.4.28). Catalysed by 5-methylthioadenosine/S-adenosylhomocysteine deaminase: MSWAN_0085.
S-Inosyl-L-homocysteine <=> L-Homocysteine. S-Inosyl-L-homocysteine + H2O <=> Inosine + L-Homocysteine (R12588, EC 3.13.1.9). Catalysed by S-inosyl-L-homocysteine hydrolase: MSWAN_0575.
Reduced FMN <=> Prenylated FMNH2. Dimethylallyl phosphate + Reduced FMN <=> Prenylated FMNH2 + Orthophosphate (R11225, EC 2.5.1.129). Catalysed by flavin prenyltransferase: MSWAN_1256.
5,6,7,8-Tetrahydromethanopterin + Formaldehyde <=> 5,10-Methylenetetrahydromethanopterin. 5,6,7,8-Tetrahydromethanopterin + Formaldehyde <=> 5,10-Methylenetetrahydromethanopterin + H2O (R08058, EC 4.2.1.147). Catalysed by 5,6,7,8-tetrahydromethanopterin hydro-lyase: MSWAN_2043; bifunctional enzyme Fae/Hps: MSWAN_0017.
Methylamine <=> N-Methyl-L-glutamate. Methylamine + L-Glutamate <=> Ammonia + N-Methyl-L-glutamate (R01586, EC 2.1.1.21). Catalysed by methylamine---glutamate N-methyltransferase subunit A: MSWAN_1789; methylamine---glutamate N-methyltransferase subunit B: MSWAN_1790; methylamine---glutamate N-methyltransferase subunit C: MSWAN_0602, MSWAN_1792.
Molybdoenzyme molybdenum cofactor <=> Guanylyl molybdenum cofactor. Molybdoenzyme molybdenum cofactor + GTP <=> Guanylyl molybdenum cofactor + Diphosphate (R11581, EC 2.7.7.77). Catalysed by molybdenum cofactor guanylyltransferase: MSWAN_1261.
Propanoate <=> Propanoyl-CoA. ATP + Propanoate + CoA <=> ADP + Orthophosphate + Propanoyl-CoA (R00920, EC 6.2.1.13). Catalysed by acetate---CoA ligase (ADP-forming): MSWAN_0350.
Propanoate <=> Propanoyl-CoA. ATP + Propanoate + CoA <=> AMP + Diphosphate + Propanoyl-CoA (R00925, EC 6.2.1.1). Catalysed by acetyl-CoA synthetase: MSWAN_0186, MSWAN_0738, MSWAN_1837.
myo-Inositol 4-phosphate <=> myo-Inositol. myo-Inositol 4-phosphate + H2O <=> myo-Inositol + Orthophosphate (R01186, EC 3.1.3.25). Catalysed by myo-inositol-1(or 4)-monophosphatase: MSWAN_0314.
Creatinine <=> N-Methylhydantoin. Creatinine + H2O <=> N-Methylhydantoin + Ammonia (R02922, EC 3.5.4.21). Catalysed by cytosine/creatinine deaminase: MSWAN_2019.
4-Deoxy-L-threo-hex-4-enopyranuronate <=> 5-Dehydro-4-deoxy-D-glucuronate (R13196, EC 4.2.99.25). Catalysed by unsaturated pyranuronate lyase: MSWAN_0297.
D-Glucose 6-phosphate <=> 1D-myo-Inositol 3-phosphate (R07324, EC 5.5.1.4). Catalysed by myo-inositol-1-phosphate synthase: MSWAN_2004.
L-Fuculose 1-phosphate <=> Glycerone phosphate. L-Fuculose 1-phosphate <=> Glycerone phosphate + (S)-Lactaldehyde (R02262, EC 4.1.2.17). Catalysed by L-fuculose-phosphate aldolase: MSWAN_2408.
L-Asparagine <=> L-Aspartate. ATP + L-Aspartate + L-Glutamine + H2O <=> AMP + Diphosphate + L-Asparagine + L-Glutamate (R00578, EC 6.3.5.4). Catalysed by asparagine synthase (glutamine-hydrolysing): MSWAN_1024, MSWAN_1376.
ITP <=> IDP. ITP + H2O <=> IDP + Orthophosphate (R00719, EC 3.6.1.73). Catalysed by inosine/xanthosine triphosphatase: MSWAN_1528.
ITP <=> IMP. ITP + H2O <=> IMP + Diphosphate (R00720, EC 3.6.1.66). Catalysed by XTP/dITP diphosphohydrolase: MSWAN_2417.
ITP <=> IDP. ATP + IDP <=> ADP + ITP (R00722, EC 2.7.4.6). Catalysed by nucleoside-diphosphate kinase: MSWAN_1754.
Butanoylphosphate <=> Butanoyl-CoA. Butanoyl-CoA + Orthophosphate <=> CoA + Butanoylphosphate (R01174, EC 2.3.1.19). Catalysed by phosphate butyryltransferase: MSWAN_1580.
O-Acetyl-L-homoserine <=> L-Homocysteine. O-Acetyl-L-homoserine + Hydrogen sulfide <=> L-Homocysteine + Acetate (R01287, EC 2.5.1.49). Catalysed by O-acetylhomoserine (thiol)-lyase: MSWAN_0998.
2-Oxosuccinamate <=> Oxaloacetate. 2-Oxosuccinamate + H2O <=> Oxaloacetate + Ammonia (R00348, EC 3.5.1.3). Catalysed by omega-amidase: MSWAN_0766.
5-Methylcytosine <=> Thymine. 5-Methylcytosine + H2O <=> Thymine + Ammonia (R01411, EC 3.5.4.1). Catalysed by cytosine/creatinine deaminase: MSWAN_2019.
Deoxycytidine <=> dCMP. dCMP + H2O <=> Deoxycytidine + Orthophosphate (R01664, EC 3.1.3.5). Catalysed by 5'/3'-nucleotidase: MSWAN_2424.
(R)-S-Lactoylglutathione <=> (R)-Lactate. (R)-S-Lactoylglutathione + H2O <=> Glutathione + (R)-Lactate (R01736, EC 3.1.2.6). Catalysed by hydroxyacylglutathione hydrolase: MSWAN_1798, MSWAN_2205.
O-Acetyl-L-homoserine <=> L-Homoserine. Acetyl-CoA + L-Homoserine <=> CoA + O-Acetyl-L-homoserine (R01776, EC 2.3.1.31). Catalysed by homoserine O-acetyltransferase/O-succinyltransferase: MSWAN_0755, MSWAN_0997.
O-Acetyl-L-homoserine <=> L-Homocysteine. O-Acetyl-L-homoserine + Thiosulfate + Thioredoxin + H+ <=> L-Homocysteine + Sulfite + Thioredoxin disulfide + Acetate (R02026). Catalysed by O-acetylhomoserine (thiol)-lyase: MSWAN_0998.
(S)-Lactaldehyde <=> (S)-Lactate. (S)-Lactaldehyde + NAD+ + H2O <=> (S)-Lactate + NADH + H+ (R01446, EC 1.2.1.22). Catalysed by lactaldehyde dehydrogenase: MSWAN_1949.
Nicotinamide-beta-riboside <=> Nicotinamide D-ribonucleotide. Nicotinamide D-ribonucleotide + H2O <=> Nicotinamide-beta-riboside + Orthophosphate (R02323, EC 3.1.3.5). Catalysed by 5'/3'-nucleotidase: MSWAN_2424.
Nicotinamide D-ribonucleotide <=> NAD+. NAD+ + H2O <=> AMP + Nicotinamide D-ribonucleotide (R00103, EC 3.6.1.22). Catalysed by NAD+ diphosphatase: MSWAN_0538.
Nicotinamide D-ribonucleotide <=> NAD+. ATP + Nicotinamide D-ribonucleotide <=> Diphosphate + NAD+ (R00137, EC 2.7.7.1). Catalysed by nicotinamide-nucleotide adenylyltransferase: MSWAN_1253.
Deoxyuridine <=> dUMP. dUMP + H2O <=> Deoxyuridine + Orthophosphate (R02102, EC 3.1.3.5). Catalysed by 5'/3'-nucleotidase: MSWAN_2424.
(R)-S-Lactoylglutathione <=> Methylglyoxal. (R)-S-Lactoylglutathione <=> Glutathione + Methylglyoxal (R02530, EC 4.4.1.5). Catalysed by lactoylglutathione lyase: MSWAN_1403, MSWAN_1803.
2-Deoxy-D-ribose 5-phosphate <=> D-Glyceraldehyde 3-phosphate. 2-Deoxy-D-ribose 5-phosphate <=> D-Glyceraldehyde 3-phosphate + Acetaldehyde (R01066, EC 4.1.2.4). Catalysed by deoxyribose-phosphate aldolase: MSWAN_0690.
UDP-N-acetylmuramoyl-L-alanine <=> UDP-N-acetylmuramoyl-L-alanyl-D-glutamate. ATP + UDP-N-acetylmuramoyl-L-alanine + D-Glutamate <=> ADP + Orthophosphate + UDP-N-acetylmuramoyl-L-alanyl-D-glutamate (R02783, EC 6.3.2.9). Catalysed by UDP-N-acetylmuramoylalanine--D-glutamate ligase: MSWAN_0381.
UDPMurNAc(oyl-L-Ala-D-gamma-Glu-L-Lys-D-Ala-D-Ala) <=> MurAc(oyl-L-Ala-D-gamma-Glu-L-Lys-D-Ala-D-Ala)-diphospho-undecaprenol. UDPMurNAc(oyl-L-Ala-D-gamma-Glu-L-Lys-D-Ala-D-Ala) + di-trans,poly-cis-Undecaprenyl phosphate <=> UMP + MurAc(oyl-L-Ala-D-gamma-Glu-L-Lys-D-Ala-D-Ala)-diphospho-undecaprenol (R05629, EC 2.7.8.13). Catalysed by phospho-N-acetylmuramoyl-pentapeptide-transferase: MSWAN_0431.
MurAc(oyl-L-Ala-D-gamma-Glu-L-Lys-D-Ala-D-Ala)-diphospho-undecaprenol <=> Undecaprenyl-diphospho-N-acetylmuramoyl-(N-acetylglucosamine)-L-alanyl-gamma-D-glutamyl-L-lysyl-D-alanyl-D-alanine. MurAc(oyl-L-Ala-D-gamma-Glu-L-Lys-D-Ala-D-Ala)-diphospho-undecaprenol + UDP-N-acetyl-alpha-D-glucosamine <=> Undecaprenyl-diphospho-N-acetylmuramoyl-(N-acetylglucosamine)-L-alanyl-gamma-D-glutamyl-L-lysyl-D-alanyl-D-alanine + UDP (R05662, EC 2.4.1.227). Catalysed by UDP-N-acetylglucosamine--N-acetylmuramyl-(pentapeptide) pyrophosphoryl-undecaprenol N-acetylglucosamine transferase: MSWAN_0585.
XTP <=> Xanthosine 5'-phosphate. XTP + H2O <=> Xanthosine 5'-phosphate + Diphosphate (R02720, EC 3.6.1.66). Catalysed by XTP/dITP diphosphohydrolase: MSWAN_2417.
Reduced coenzyme F420 <=> Coenzyme F420. Coenzyme F420 + Hydrogen <=> Reduced coenzyme F420 (R03025, EC 1.12.98.1). Catalysed by coenzyme F420 hydrogenase subunit alpha: MSWAN_2265; coenzyme F420 hydrogenase subunit beta: MSWAN_1791, MSWAN_2262; coenzyme F420 hydrogenase subunit delta: MSWAN_2264; coenzyme F420 hydrogenase subunit gamma: MSWAN_2263.
UDP-N-acetylmuramoyl-L-alanine <=> UDP-N-acetylmuramate. ATP + UDP-N-acetylmuramate + L-Alanine <=> ADP + Orthophosphate + UDP-N-acetylmuramoyl-L-alanine (R03193, EC 6.3.2.8). Catalysed by UDP-N-acetylmuramate--alanine ligase: MSWAN_0428.
2-Carboxy-2,5-dihydro-5-oxofuran-2-acetate <=> 2-Oxo-2,3-dihydrofuran-5-acetate. 2-Carboxy-2,5-dihydro-5-oxofuran-2-acetate <=> 2-Oxo-2,3-dihydrofuran-5-acetate + CO2 (R03470, EC 4.1.1.44). Catalysed by 4-carboxymuconolactone decarboxylase: MSWAN_0485, MSWAN_1401.
3'-AMP <=> Adenosine. 3'-AMP + H2O <=> Adenosine + Orthophosphate (R01562, EC 3.1.3.6). Catalysed by 5'/3'-nucleotidase: MSWAN_2424.
3'-UMP <=> Uridine. 3'-UMP + H2O <=> Uridine + Orthophosphate (R01877, EC 3.1.3.6). Catalysed by 5'/3'-nucleotidase: MSWAN_2424.
Carbamate <=> Carbamoyl phosphate. ATP + Carbamate <=> ADP + Carbamoyl phosphate (R01395, EC 6.3.5.5). Catalysed by carbamoyl-phosphate synthase large subunit: MSWAN_0413; carbamoyl-phosphate synthase small subunit: MSWAN_0414.
L-Selenocysteine <=> L-Alanine + Hydrogen selenide. L-Selenocysteine + Reduced acceptor <=> Hydrogen selenide + L-Alanine + Acceptor (R03599, EC 4.4.1.16). Catalysed by cysteine desulfurase / selenocysteine lyase: MSWAN_2311.
Selenophosphoric acid <=> L-Selenocysteinyl-tRNA(Sec). L-Seryl-tRNA(Sec) + Selenophosphoric acid <=> L-Selenocysteinyl-tRNA(Sec) + Orthophosphate (R08219, EC 2.9.1.1). Catalysed by L-seryl-tRNA(Ser) seleniumtransferase: MSWAN_1478.
Phylloquinone <=> Phylloquinol. Phylloquinone + NADH + H+ <=> Phylloquinol + NAD+ (R03816, EC 1.6.5.2). Catalysed by NAD(P)H dehydrogenase (quinone): MSWAN_0984.
Glutaminyl-tRNA <=> L-Glutamyl-tRNA(Gln). Glutaminyl-tRNA + L-Glutamate + Orthophosphate + ADP <=> L-Glutamyl-tRNA(Gln) + L-Glutamine + ATP + H2O (R03905, EC 6.3.5.7). Catalysed by aspartyl-tRNA(Asn)/glutamyl-tRNA(Gln) amidotransferase subunit A: MSWAN_0039; aspartyl-tRNA(Asn)/glutamyl-tRNA(Gln) amidotransferase subunit B: MSWAN_2110; glutamyl-tRNA(Gln) amidotransferase subunit E: MSWAN_0195; glutamyl-tRNA(Gln) amidotransferase subunit D: MSWAN_0194.
3'-CMP <=> Cytidine. 3'-CMP + H2O <=> Cytidine + Orthophosphate (R02370, EC 3.1.3.6). Catalysed by 5'/3'-nucleotidase: MSWAN_2424.
L-Selenocystathionine <=> Selenohomocysteine. L-Selenocystathionine + H2O <=> Selenohomocysteine + Ammonia + Pyruvate (R04941, EC 4.4.1.13). Catalysed by cysteine-S-conjugate beta-lyase: MSWAN_0971.
Selenohomocysteine <=> L-Selenomethionine. Selenohomocysteine + 5-Methyltetrahydropteroyltri-L-glutamate <=> L-Selenomethionine + Tetrahydropteroyltri-L-glutamate (R09365, EC 2.1.1.14). Catalysed by 5-methyltetrahydropteroyltriglutamate--homocysteine methyltransferase: MSWAN_0449.
L-Selenomethionine <=> Selenomethionyl-tRNA(Met). ATP + L-Selenomethionine + tRNA(Met) <=> AMP + Diphosphate + Selenomethionyl-tRNA(Met) (R04773, EC 6.1.1.10). Catalysed by methionyl-tRNA synthetase: MSWAN_0915.
Guanosine 3'-phosphate <=> Guanosine. Guanosine 3'-phosphate + H2O <=> Guanosine + Orthophosphate (R02148, EC 3.1.3.6). Catalysed by 5'/3'-nucleotidase: MSWAN_2424.
Cobalt-precorrin 3 <=> Cobalt-precorrin 4. Cobalt-precorrin 3 + S-Adenosyl-L-methionine <=> Cobalt-precorrin 4 + S-Adenosyl-L-homocysteine (R05809, EC 2.1.1.131). Catalysed by precorrin-3B C17-methyltransferase / cobalt-factor III methyltransferase: MSWAN_2411.
Propan-2-ol <=> Acetone. Acetone + NADPH + H+ <=> Propan-2-ol + NADP+ (R01550, EC 1.1.1.80). Catalysed by isopropanol dehydrogenase (NADP+): MSWAN_0857.
(S)-2-Aminobutanoate <=> 2-Oxobutanoate. (S)-2-Aminobutanoate + 2-Oxoglutarate <=> 2-Oxobutanoate + L-Glutamate (R10991, EC 2.6.1.42). Catalysed by branched-chain amino acid aminotransferase: MSWAN_2422.
(S)-2-Aminobutanoate <=> gamma-L-Glutamyl-L-2-aminobutyrate. ATP + L-Glutamate + (S)-2-Aminobutanoate <=> ADP + Orthophosphate + gamma-L-Glutamyl-L-2-aminobutyrate (R10993, EC 6.3.2.2). Catalysed by glutamate---cysteine ligase: MSWAN_1111.

Other genes on the map
MSWAN_0203: methyl coenzyme M reductase system, component A2 [K00400]
MSWAN_1240: Phosphonate-transporting ATPase., Sulfate-transporting ATPase [K00400]
MSWAN_2426: methyl coenzyme M reductase system, component A2 [K00400]
MSWAN_1117: plasma-membrane proton-efflux P-type ATPase [K01535; EC 7.1.2.1]
MSWAN_1175: plasma-membrane proton-efflux P-type ATPase [K01535; EC 7.1.2.1]
MSWAN_1966: ATP synthase H subunit [K02107]
MSWAN_1972: V-type ATP synthase alpha chain [K02117; EC 7.1.2.2, 7.2.2.1]
MSWAN_1973: V-type ATP synthase beta chain [K02118]
MSWAN_1970: V-type ATP synthase subunit C [K02119]
MSWAN_1974: V-type ATP synthase subunit D [K02120]
MSWAN_1969: V-type proton ATPase subunit E [K02121]
MSWAN_1971: V-type ATP synthase subunit F [K02122]
MSWAN_1967: V-type ATPase 116 kDa subunit [K02123]
MSWAN_1968: ATP synthase subunit c [K02124]
MSWAN_2058: methyl-coenzyme M reductase I operon protein C [K03421]
MSWAN_0801: methyl-coenzyme M reductase operon protein D [K03422]
MSWAN_2059: methyl-coenzyme M reductase operon protein D [K03422]
MSWAN_0310: Conserved hypothetical protein CHP00300 [K28013; EC 4.3.1.12]

Modules complete in this genome
Lysine biosynthesis, DAP aminotransferase pathway, aspartate => lysine (M00527)
Valine/isoleucine biosynthesis, pyruvate => valine / 2-oxobutanoate => isoleucine (M00019)
Cysteine biosynthesis, serine => cysteine (M00021)
Tryptophan biosynthesis, chorismate => tryptophan (M00023)
Coenzyme M biosynthesis (M00358)
Methanogenesis, methanol => methane (M00356)
Methanogenesis, acetate => methane (M00357)
C10-C20 isoprenoid biosynthesis, bacteria (M00364)
C10-C20 isoprenoid biosynthesis, archaea (M00365)
Ornithine biosynthesis, glutamate => ornithine (M00028)
Adenine ribonucleotide biosynthesis, IMP => ADP,ATP (M00049)
De novo pyrimidine biosynthesis, glutamine (+ PRPP) => UMP (M00051)
Pyrimidine ribonucleotide biosynthesis, UMP => UDP/UTP,CDP/CTP (M00052)
beta-Oxidation, acyl-CoA synthesis (M00086)
PRPP biosynthesis, ribose-5P => PRPP (M00005)
F420 biosynthesis, archaea (M00378)
Isoleucine biosynthesis, pyruvate => 2-oxobutanoate (M00535)
Incomplete reductive citrate cycle, acetyl-CoA => oxoglutarate (M00620)
Acetyl-CoA pathway, CO2 => acetyl-CoA (M00422)
2-Oxocarboxylic acid chain extension, 2-oxoglutarate => 2-oxoadipate => 2-oxopimelate => 2-oxosuberate (M00608)
Methanogenesis, CO2 => methane (M00567)
V/A-type ATPase, prokaryotes (M00159)
Pentose phosphate pathway, archaea, fructose-6P => ribose-5P (M00580)
Leucine biosynthesis, 2-oxoisovalerate => 2-oxoisocaproate (M00432)
Pyruvate oxidation, pyruvate => acetyl-CoA (M00307)
Nitrogen fixation, nitrogen => ammonia (M00175)
C5 isoprenoid biosynthesis, mevalonate pathway, archaea (M00849)
Arginine biosynthesis, ornithine => arginine (M00844)
dTDP-L-Rha biosynthesis, Glc-1P => dTDP-L-Rha (M00793)
Molybdenum cofactor biosynthesis, GTP => molybdenum cofactor (M00880)
UDP-GlcNAc biosynthesis, prokaryotes, Fru-6P => UDP-GlcNAc (M00909)
Pyridoxal phosphate biosynthesis, R5P + glyceraldehyde-3P + glutamine => pyridoxal-P (M00916)
Thiamine biosynthesis, archaea, AIR (+ NAD+) => TMP/TPP (M00896)
Cobalamin biosynthesis, anaerobic, uroporphyrinogen III => sirohydrochlorin => cobyrinate a,c-diamide (M00924)
UDP-ManNAcA biosynthesis, UDP-GlcNAc => UDP-ManNAcA (M01014)

Related pathways
Glycolysis / Gluconeogenesis; Citrate cycle (TCA cycle); Pentose phosphate pathway; Pentose and glucuronate interconversions; Fructose and mannose metabolism; Galactose metabolism; Fatty acid biosynthesis; Fatty acid degradation; Ubiquinone and other terpenoid-quinone biosynthesis; Oxidative phosphorylation; Arginine biosynthesis; Purine metabolism; Pyrimidine metabolism; Alanine, aspartate and glutamate metabolism; Glycine, serine and threonine metabolism; Monobactam biosynthesis; Cysteine and methionine metabolism; Valine, leucine and isoleucine degradation; Valine, leucine and isoleucine biosynthesis; Lysine biosynthesis; Lysine degradation; Arginine and proline metabolism; Histidine metabolism; Tyrosine metabolism; Phenylalanine metabolism; Benzoate degradation; Tryptophan metabolism; Phenylalanine, tyrosine and tryptophan biosynthesis; Novobiocin biosynthesis; beta-Alanine metabolism; Taurine and hypotaurine metabolism; Selenocompound metabolism; D-Amino acid metabolism; Starch and sucrose metabolism; Amino sugar and nucleotide sugar metabolism; Streptomycin biosynthesis; Polyketide sugar unit biosynthesis; Acarbose and validamycin biosynthesis; O-Antigen repeat unit biosynthesis; Exopolysaccharide biosynthesis; Teichoic acid biosynthesis; Inositol phosphate metabolism; Glycerophospholipid metabolism; Pyruvate metabolism; Glyoxylate and dicarboxylate metabolism; Nitrotoluene degradation; Propanoate metabolism; Butanoate metabolism; C5-Branched dibasic acid metabolism; One carbon pool by folate; Methane metabolism; Carbon fixation by Calvin cycle; Other carbon fixation pathways; Thiamine metabolism; Riboflavin metabolism; Vitamin B6 metabolism; Nicotinate and nicotinamide metabolism; Pantothenate and CoA biosynthesis; Biotin metabolism; Lipoic acid metabolism; Folate biosynthesis; Porphyrin metabolism; Terpenoid backbone biosynthesis; Nitrogen metabolism; Sulfur metabolism; Biosynthesis of various plant secondary metabolites
